Lactobacillus reuteri strain LR0 (Tjmoutinho/Lactobacillus): Atrazine degradation
Organism: Limosilactobacillus reuteri
4 reactions and 3 genes.
The model file names no subsystems; reactions are grouped by the subsystem or pathway that their identifiers have in BiGG, VMH, KEGG or MetaCyc, so a group may be only a fragment of its pathway.

reaction | equation | compartment | EC | gene rule | PMID
rxn04779_c: rxn04779 | H2O + H+ + Cyromazine ⇌ NH3 + N-Cyclopropylammeline | cytosol | 3.5.4.- | 1598_._311_._peg_._2099 | -
rxn04780_c: rxn04780 | H2O + H+ + N-Cyclopropylammeline ⇌ NH3 + N-Cyclopropylammelide | cytosol | 3.5.4.- | 1598_._311_._peg_._2099 | -
rxn04781_c: rxn04781 | H2O + H+ + N-Cyclopropylammelide ⇌ Cyanuric acid + Cyclopropylamine | cytosol | 3.5.4.- | 1598_._311_._peg_._2099 | -
rxn03849_c: biuret amidohydrolase | H2O + Biuret ⇌ NH3 + Allophanate | cytosol | 3.5.1.84 | 1598_._311_._peg_._2085 or 1598_._311_._peg_._416 | -